A KEGG organism pathway
Organism: Dyadobacter sandarakinus (Prokaryotes > Bacteria > Bacteroidota > Dyadobacter)
Genes are placed on KEGG's reference pathway by orthology. The organism may not use every step.
Only part of this genome's gene assignments is listed here.

Reaction sequence 1
1. Acetyl-[acyl-carrier protein] + Malonyl-[acyl-carrier protein] => Acetoacetyl-[acp]. Acetyl-[acyl-carrier protein] + Malonyl-[acyl-carrier protein] <=> Acetoacetyl-[acp] + CO2 + Acyl-carrier protein (R04355, EC 2.3.1.179, 2.3.1.41). Catalysed by 3-oxoacyl-[acyl-carrier-protein] synthase I: HWI92_08475, HWI92_08490, HWI92_08515, HWI92_25205; 3-oxoacyl-[acyl-carrier-protein] synthase II: fabF (HWI92_18255), fabF (HWI92_23420).
2. Acetoacetyl-[acp] => (3R)-3-Hydroxybutanoyl-[acyl-carrier protein]. (3R)-3-Hydroxybutanoyl-[acyl-carrier protein] + NADP+ <=> Acetoacetyl-[acp] + NADPH + H+ (R04533, EC 1.1.1.100). Catalysed by 3-oxoacyl-[acyl-carrier protein] reductase: fabG (HWI92_08520), HWI92_10840, HWI92_11035, HWI92_14475, fabG (HWI92_24600).
3. (3R)-3-Hydroxybutanoyl-[acyl-carrier protein] => But-2-enoyl-[acyl-carrier protein]. (3R)-3-Hydroxybutanoyl-[acyl-carrier protein] <=> But-2-enoyl-[acyl-carrier protein] + H2O (R04428, EC 4.2.1.59). Catalysed by UDP-3-O-[3-hydroxymyristoyl] N-acetylglucosamine deacetylase / 3-hydroxyacyl-[acyl-carrier-protein] dehydratase: HWI92_14285.
4. But-2-enoyl-[acyl-carrier protein] => Butyryl-[acp]. Butyryl-[acp] + NAD+ <=> But-2-enoyl-[acyl-carrier protein] + NADH + H+ (R04429, EC 1.3.1.9). Catalysed by enoyl-[acyl-carrier protein] reductase I: HWI92_18615. Alternatively: Butyryl-[acp] + NADP+ <=> But-2-enoyl-[acyl-carrier protein] + NADPH + H+ (R04430, EC 1.3.1.10). Catalysed by enoyl-[acyl-carrier protein] reductase I: HWI92_18615.
5. Butyryl-[acp] + Malonyl-[acyl-carrier protein] => 3-Oxohexanoyl-[acp]. Butyryl-[acp] + Malonyl-[acyl-carrier protein] <=> 3-Oxohexanoyl-[acp] + CO2 + Acyl-carrier protein (R04952, EC 2.3.1.179, 2.3.1.41). Catalysed by 3-oxoacyl-[acyl-carrier-protein] synthase I: HWI92_08475, HWI92_08490, HWI92_08515, HWI92_25205; 3-oxoacyl-[acyl-carrier-protein] synthase II: fabF.
6. 3-Oxohexanoyl-[acp] => (3R)-3-Hydroxyhexanoyl-[acyl-carrier protein]. (3R)-3-Hydroxyhexanoyl-[acyl-carrier protein] + NADP+ <=> 3-Oxohexanoyl-[acp] + NADPH + H+ (R04953, EC 1.1.1.100). Catalysed by 3-oxoacyl-[acyl-carrier protein] reductase: fabG, HWI92_10840, HWI92_11035, HWI92_14475.
7. (3R)-3-Hydroxyhexanoyl-[acyl-carrier protein] => trans-Hex-2-enoyl-[acp]. (3R)-3-Hydroxyhexanoyl-[acyl-carrier protein] <=> trans-Hex-2-enoyl-[acp] + H2O (R04954, EC 4.2.1.59). Catalysed by UDP-3-O-[3-hydroxymyristoyl] N-acetylglucosamine deacetylase / 3-hydroxyacyl-[acyl-carrier-protein] dehydratase: HWI92_14285.
8. trans-Hex-2-enoyl-[acp] => Hexanoyl-[acp]. Hexanoyl-[acp] + NAD+ <=> trans-Hex-2-enoyl-[acp] + NADH + H+ (R04955, EC 1.3.1.9). Catalysed by enoyl-[acyl-carrier protein] reductase I: HWI92_18615. Alternatively: Hexanoyl-[acp] + NADP+ <=> trans-Hex-2-enoyl-[acp] + NADPH + H+ (R04956, EC 1.3.1.10). Catalysed by enoyl-[acyl-carrier protein] reductase I: HWI92_18615.
9. Hexanoyl-[acp] + Malonyl-[acyl-carrier protein] => 3-Oxooctanoyl-[acp]. Hexanoyl-[acp] + Malonyl-[acyl-carrier protein] <=> 3-Oxooctanoyl-[acp] + CO2 + Acyl-carrier protein (R04957, EC 2.3.1.179, 2.3.1.41). Catalysed by 3-oxoacyl-[acyl-carrier-protein] synthase I: HWI92_08475, HWI92_08490, HWI92_08515, HWI92_25205; 3-oxoacyl-[acyl-carrier-protein] synthase II: fabF.
10. 3-Oxooctanoyl-[acp] => (3R)-3-Hydroxyoctanoyl-[acyl-carrier protein]. (3R)-3-Hydroxyoctanoyl-[acyl-carrier protein] + NADP+ <=> 3-Oxooctanoyl-[acp] + NADPH + H+ (R04536, EC 1.1.1.100). Catalysed by 3-oxoacyl-[acyl-carrier protein] reductase: fabG, HWI92_10840, HWI92_11035, HWI92_14475.
11. (3R)-3-Hydroxyoctanoyl-[acyl-carrier protein] => trans-Oct-2-enoyl-[acp]. (3R)-3-Hydroxyoctanoyl-[acyl-carrier protein] <=> trans-Oct-2-enoyl-[acp] + H2O (R04537, EC 4.2.1.59). Catalysed by UDP-3-O-[3-hydroxymyristoyl] N-acetylglucosamine deacetylase / 3-hydroxyacyl-[acyl-carrier-protein] dehydratase: HWI92_14285.
12. trans-Oct-2-enoyl-[acp] => Octanoyl-[acp]. Octanoyl-[acp] + NAD+ <=> trans-Oct-2-enoyl-[acp] + NADH + H+ (R04958, EC 1.3.1.9). Catalysed by enoyl-[acyl-carrier protein] reductase I: HWI92_18615. Alternatively: Octanoyl-[acp] + NADP+ <=> trans-Oct-2-enoyl-[acp] + NADPH + H+ (R04959, EC 1.3.1.10). Catalysed by enoyl-[acyl-carrier protein] reductase I: HWI92_18615.
13. Octanoyl-[acp] + Malonyl-[acyl-carrier protein] => 3-Oxodecanoyl-[acp]. Octanoyl-[acp] + Malonyl-[acyl-carrier protein] <=> 3-Oxodecanoyl-[acp] + CO2 + Acyl-carrier protein (R04960, EC 2.3.1.179, 2.3.1.41). Catalysed by 3-oxoacyl-[acyl-carrier-protein] synthase I: HWI92_08475, HWI92_08490, HWI92_08515, HWI92_25205; 3-oxoacyl-[acyl-carrier-protein] synthase II: fabF.
14. 3-Oxodecanoyl-[acp] => (3R)-3-Hydroxydecanoyl-[acyl-carrier protein]. (3R)-3-Hydroxydecanoyl-[acyl-carrier protein] + NADP+ <=> 3-Oxodecanoyl-[acp] + NADPH (R04534, EC 1.1.1.100). Catalysed by 3-oxoacyl-[acyl-carrier protein] reductase: fabG, HWI92_10840, HWI92_11035, HWI92_14475.
15. (3R)-3-Hydroxydecanoyl-[acyl-carrier protein] => trans-Dec-2-enoyl-[acp]. (3R)-3-Hydroxydecanoyl-[acyl-carrier protein] <=> trans-Dec-2-enoyl-[acp] + H2O (R04535, EC 4.2.1.59). Catalysed by UDP-3-O-[3-hydroxymyristoyl] N-acetylglucosamine deacetylase / 3-hydroxyacyl-[acyl-carrier-protein] dehydratase: HWI92_14285.
16. trans-Dec-2-enoyl-[acp] => Decanoyl-[acp]. Decanoyl-[acp] + NAD+ <=> trans-Dec-2-enoyl-[acp] + NADH + H+ (R04961, EC 1.3.1.9). Catalysed by enoyl-[acyl-carrier protein] reductase I: HWI92_18615. Alternatively: Decanoyl-[acp] + NADP+ <=> trans-Dec-2-enoyl-[acp] + NADPH + H+ (R04962, EC 1.3.1.10). Catalysed by enoyl-[acyl-carrier protein] reductase I: HWI92_18615.
17. Decanoyl-[acp] + Malonyl-[acyl-carrier protein] => 3-Oxododecanoyl-[acp]. Decanoyl-[acp] + Malonyl-[acyl-carrier protein] <=> 3-Oxododecanoyl-[acp] + CO2 + Acyl-carrier protein (R04963, EC 2.3.1.179, 2.3.1.41). Catalysed by 3-oxoacyl-[acyl-carrier-protein] synthase I: HWI92_08475, HWI92_08490, HWI92_08515, HWI92_25205; 3-oxoacyl-[acyl-carrier-protein] synthase II: fabF.
18. 3-Oxododecanoyl-[acp] => (3R)-3-Hydroxydodecanoyl-[acyl-carrier protein]. (3R)-3-Hydroxydodecanoyl-[acyl-carrier protein] + NADP+ <=> 3-Oxododecanoyl-[acp] + NADPH + H+ (R04964, EC 1.1.1.100). Catalysed by 3-oxoacyl-[acyl-carrier protein] reductase: fabG, HWI92_10840, HWI92_11035, HWI92_14475.
19. (3R)-3-Hydroxydodecanoyl-[acyl-carrier protein] => trans-Dodec-2-enoyl-[acp]. (3R)-3-Hydroxydodecanoyl-[acyl-carrier protein] <=> trans-Dodec-2-enoyl-[acp] + H2O (R04965, EC 4.2.1.59). Catalysed by UDP-3-O-[3-hydroxymyristoyl] N-acetylglucosamine deacetylase / 3-hydroxyacyl-[acyl-carrier-protein] dehydratase: HWI92_14285.
20. trans-Dodec-2-enoyl-[acp] => Dodecanoyl-[acyl-carrier protein]. Dodecanoyl-[acyl-carrier protein] + NAD+ <=> trans-Dodec-2-enoyl-[acp] + NADH + H+ (R04724, EC 1.3.1.9). Catalysed by enoyl-[acyl-carrier protein] reductase I: HWI92_18615. Alternatively: Dodecanoyl-[acyl-carrier protein] + NADP+ <=> trans-Dodec-2-enoyl-[acp] + NADPH + H+ (R04725, EC 1.3.1.10). Catalysed by enoyl-[acyl-carrier protein] reductase I: HWI92_18615.
21. Dodecanoyl-[acyl-carrier protein] + Malonyl-[acyl-carrier protein] => 3-Oxotetradecanoyl-[acp]. Dodecanoyl-[acyl-carrier protein] + Malonyl-[acyl-carrier protein] <=> 3-Oxotetradecanoyl-[acp] + CO2 + Acyl-carrier protein (R04726, EC 2.3.1.179, 2.3.1.41). Catalysed by 3-oxoacyl-[acyl-carrier-protein] synthase I: HWI92_08475, HWI92_08490, HWI92_08515, HWI92_25205; 3-oxoacyl-[acyl-carrier-protein] synthase II: fabF.
22. 3-Oxotetradecanoyl-[acp] => (3R)-3-Hydroxytetradecanoyl-[acyl-carrier protein]. (3R)-3-Hydroxytetradecanoyl-[acyl-carrier protein] + NADP+ <=> 3-Oxotetradecanoyl-[acp] + NADPH + H+ (R04566, EC 1.1.1.100). Catalysed by 3-oxoacyl-[acyl-carrier protein] reductase: fabG, HWI92_10840, HWI92_11035, HWI92_14475.
23. (3R)-3-Hydroxytetradecanoyl-[acyl-carrier protein] => trans-Tetradec-2-enoyl-[acp]. (3R)-3-Hydroxytetradecanoyl-[acyl-carrier protein] <=> trans-Tetradec-2-enoyl-[acp] + H2O (R04568, EC 4.2.1.59). Catalysed by UDP-3-O-[3-hydroxymyristoyl] N-acetylglucosamine deacetylase / 3-hydroxyacyl-[acyl-carrier-protein] dehydratase: HWI92_14285.
24. trans-Tetradec-2-enoyl-[acp] => Tetradecanoyl-[acp]. Tetradecanoyl-[acp] + NAD+ <=> trans-Tetradec-2-enoyl-[acp] + NADH + H+ (R04966, EC 1.3.1.9). Catalysed by enoyl-[acyl-carrier protein] reductase I: HWI92_18615. Alternatively: Tetradecanoyl-[acp] + NADP+ <=> trans-Tetradec-2-enoyl-[acp] + NADPH + H+ (R04967, EC 1.3.1.10). Catalysed by enoyl-[acyl-carrier protein] reductase I: HWI92_18615.
25. Tetradecanoyl-[acp] + Malonyl-[acyl-carrier protein] => 3-Oxohexadecanoyl-[acp]. Tetradecanoyl-[acp] + Malonyl-[acyl-carrier protein] <=> 3-Oxohexadecanoyl-[acp] + CO2 + Acyl-carrier protein (R04968, EC 2.3.1.179, 2.3.1.41). Catalysed by 3-oxoacyl-[acyl-carrier-protein] synthase I: HWI92_08475, HWI92_08490, HWI92_08515, HWI92_25205; 3-oxoacyl-[acyl-carrier-protein] synthase II: fabF.
26. 3-Oxohexadecanoyl-[acp] => (3R)-3-Hydroxypalmitoyl-[acyl-carrier protein]. (3R)-3-Hydroxypalmitoyl-[acyl-carrier protein] + NADP+ <=> 3-Oxohexadecanoyl-[acp] + NADPH + H+ (R04543, EC 1.1.1.100). Catalysed by 3-oxoacyl-[acyl-carrier protein] reductase: fabG, HWI92_10840, HWI92_11035, HWI92_14475.
27. (3R)-3-Hydroxypalmitoyl-[acyl-carrier protein] => trans-Hexadec-2-enoyl-[acp]. (3R)-3-Hydroxypalmitoyl-[acyl-carrier protein] <=> trans-Hexadec-2-enoyl-[acp] + H2O (R04544, EC 4.2.1.59). Catalysed by UDP-3-O-[3-hydroxymyristoyl] N-acetylglucosamine deacetylase / 3-hydroxyacyl-[acyl-carrier-protein] dehydratase: HWI92_14285.
28. trans-Hexadec-2-enoyl-[acp] => Hexadecanoyl-[acp]. Hexadecanoyl-[acp] + NAD+ <=> trans-Hexadec-2-enoyl-[acp] + NADH + H+ (R04969, EC 1.3.1.9). Catalysed by enoyl-[acyl-carrier protein] reductase I: HWI92_18615. Alternatively: Hexadecanoyl-[acp] + NADP+ <=> trans-Hexadec-2-enoyl-[acp] + NADPH + H+ (R04970, EC 1.3.1.10). Catalysed by enoyl-[acyl-carrier protein] reductase I: HWI92_18615.

Reaction sequence 2 (genes listed for only part of it)
1. Acetyl-CoA => Malonyl-CoA. ATP + Acetyl-CoA + HCO3- <=> ADP + Orthophosphate + Malonyl-CoA (R00742, EC 6.4.1.2). Catalysed by acetyl-CoA carboxylase, biotin carboxylase subunit: accC (HWI92_17225); acetyl-CoA carboxylase carboxyl transferase subunit alpha: HWI92_10130; acetyl-CoA carboxylase carboxyl transferase subunit beta: HWI92_20540; acetyl-CoA carboxylase biotin carboxyl carrier protein: accB (HWI92_17220).
2. Malonyl-CoA => Malonyl-[acyl-carrier protein]. Malonyl-CoA + Acyl-carrier protein <=> CoA + Malonyl-[acyl-carrier protein] (R01626, EC 2.3.1.39). Catalysed by [acyl-carrier-protein] S-malonyltransferase: fabD (HWI92_18010).
3. From the substrate of step 1: Acetyl-CoA => Acetyl-[acyl-carrier protein]. Reaction R01624.
4. Acetyl-[acyl-carrier protein] + Malonyl-[acyl-carrier protein] => Acetoacetyl-[acp]. Reaction R04355 (HWI92_08475, HWI92_08490, HWI92_08515, HWI92_25205, fabF), as in step 1 of reaction sequence 1.
Alternative to steps 3-4: Acetyl-CoA + Malonyl-[acyl-carrier protein] => Acetoacetyl-[acp]. Acetyl-CoA + Malonyl-[acyl-carrier protein] <=> Acetoacetyl-[acp] + CoA + CO2 (R10707, EC 2.3.1.180). Catalysed by 3-oxoacyl-[acyl-carrier-protein] synthase III: HWI92_12705, HWI92_17210, HWI92_18105, HWI92_25175.

Further reactions
(S)-3-Hydroxyhexadecanoyl-CoA <=> 3-Oxopalmitoyl-CoA. (S)-3-Hydroxyhexadecanoyl-CoA + NAD+ <=> 3-Oxopalmitoyl-CoA + NADH + H+ (R04737, EC 1.1.1.35). Catalysed by 3-hydroxyacyl-CoA dehydrogenase: HWI92_18705.
3-Oxopalmitoyl-CoA <=> Tetradecanoyl-CoA + Acetyl-CoA. Tetradecanoyl-CoA + Acetyl-CoA <=> CoA + 3-Oxopalmitoyl-CoA (R03991, EC 2.3.1.16). Catalysed by acetyl-CoA acyltransferase: HWI92_19770.
(S)-3-Hydroxytetradecanoyl-CoA <=> 3-Oxotetradecanoyl-CoA. (S)-3-Hydroxytetradecanoyl-CoA + NAD+ <=> 3-Oxotetradecanoyl-CoA + NADH (R04739, EC 1.1.1.35). Catalysed by 3-hydroxyacyl-CoA dehydrogenase: HWI92_18705.
3-Oxotetradecanoyl-CoA <=> Lauroyl-CoA + Acetyl-CoA. Lauroyl-CoA + Acetyl-CoA <=> CoA + 3-Oxotetradecanoyl-CoA (R03858, EC 2.3.1.16). Catalysed by acetyl-CoA acyltransferase: HWI92_19770.
(S)-3-Hydroxydodecanoyl-CoA <=> 3-Oxododecanoyl-CoA. (S)-3-Hydroxydodecanoyl-CoA + NAD+ <=> 3-Oxododecanoyl-CoA + NADH + H+ (R04741, EC 1.1.1.35). Catalysed by 3-hydroxyacyl-CoA dehydrogenase: HWI92_18705.
3-Oxododecanoyl-CoA <=> Decanoyl-CoA + Acetyl-CoA. Decanoyl-CoA + Acetyl-CoA <=> CoA + 3-Oxododecanoyl-CoA (R04742, EC 2.3.1.16). Catalysed by acetyl-CoA acyltransferase: HWI92_19770.
(S)-Hydroxydecanoyl-CoA <=> 3-Oxodecanoyl-CoA. (S)-Hydroxydecanoyl-CoA + NAD+ <=> 3-Oxodecanoyl-CoA + NADH + H+ (R04743, EC 1.1.1.35). Catalysed by 3-hydroxyacyl-CoA dehydrogenase: HWI92_18705.
3-Oxodecanoyl-CoA <=> Octanoyl-CoA + Acetyl-CoA. Octanoyl-CoA + Acetyl-CoA <=> CoA + 3-Oxodecanoyl-CoA (R03778, EC 2.3.1.16). Catalysed by acetyl-CoA acyltransferase: HWI92_19770.
(S)-3-Hydroxyoctanoyl-CoA <=> 3-Oxooctanoyl-CoA. (S)-3-Hydroxyoctanoyl-CoA + NAD+ <=> 3-Oxooctanoyl-CoA + NADH + H+ (R04745, EC 1.1.1.35). Catalysed by 3-hydroxyacyl-CoA dehydrogenase: HWI92_18705.
3-Oxooctanoyl-CoA <=> Hexanoyl-CoA + Acetyl-CoA. Hexanoyl-CoA + Acetyl-CoA <=> CoA + 3-Oxooctanoyl-CoA (R04747, EC 2.3.1.16). Catalysed by acetyl-CoA acyltransferase: HWI92_19770.
(S)-Hydroxyhexanoyl-CoA <=> 3-Oxohexanoyl-CoA. (S)-Hydroxyhexanoyl-CoA + NAD+ <=> 3-Oxohexanoyl-CoA + NADH + H+ (R04748, EC 1.1.1.35). Catalysed by 3-hydroxyacyl-CoA dehydrogenase: HWI92_18705.
3-Oxohexanoyl-CoA <=> Butanoyl-CoA + Acetyl-CoA. Acetyl-CoA + Butanoyl-CoA <=> CoA + 3-Oxohexanoyl-CoA (R01177, EC 2.3.1.16, 2.3.1.9). Catalysed by acetyl-CoA C-acetyltransferase: HWI92_09105; acetyl-CoA acyltransferase: HWI92_19770.
(S)-3-Hydroxybutanoyl-CoA <=> Acetoacetyl-CoA. (S)-3-Hydroxybutanoyl-CoA + NAD+ <=> Acetoacetyl-CoA + NADH + H+ (R01975, EC 1.1.1.35). Catalysed by 3-hydroxyacyl-CoA dehydrogenase: HWI92_18705.
Acetoacetyl-CoA <=> Acetyl-CoA. 2 Acetyl-CoA <=> CoA + Acetoacetyl-CoA (R00238, EC 2.3.1.16, 2.3.1.9). Catalysed by acetyl-CoA C-acetyltransferase: HWI92_09105; acetyl-CoA acyltransferase: HWI92_19770.
Hexadecanoic acid => Palmitoyl-CoA. ATP + Hexadecanoic acid + CoA <=> AMP + Palmitoyl-CoA + Diphosphate (R01280, EC 6.2.1.3). Catalysed by long-chain-fatty-acid---CoA ligase: HWI92_21820.
Hexadecanoyl-[acp] => 3-Oxostearoyl-[acp]. Hexadecanoyl-[acp] + Malonyl-[acyl-carrier protein] <=> 3-Oxostearoyl-[acp] + Acyl-carrier protein + CO2 (R07762, EC 2.3.1.179, 2.3.1.41). Catalysed by 3-oxoacyl-[acyl-carrier-protein] synthase I: HWI92_08475, HWI92_08490, HWI92_08515, HWI92_25205; 3-oxoacyl-[acyl-carrier-protein] synthase II: fabF.
3-Oxostearoyl-[acp] => (3R)-3-Hydroxyoctadecanoyl-[acyl-carrier protein]. 3-Oxostearoyl-[acp] + NADPH + H+ <=> (3R)-3-Hydroxyoctadecanoyl-[acyl-carrier protein] + NADP+ (R07763, EC 1.1.1.100). Catalysed by 3-oxoacyl-[acyl-carrier protein] reductase: fabG, HWI92_10840, HWI92_11035, HWI92_14475.
(2E)-Octadecenoyl-[acp] => Octadecanoyl-[acyl-carrier protein]. (2E)-Octadecenoyl-[acp] + NADH + H+ <=> Octadecanoyl-[acyl-carrier protein] + NAD+ (R07765, EC 1.3.1.9). Catalysed by enoyl-[acyl-carrier protein] reductase I: HWI92_18615.
Links Octadecanoyl-[acyl-carrier protein] and Oleoyl-[acyl-carrier protein]. Octadecanoyl-[acyl-carrier protein] + 2 Reduced ferredoxin + Oxygen + 2 H+ <=> Oleoyl-[acyl-carrier protein] + 2 Oxidized ferredoxin + 2 H2O (R03370, EC 1.14.19.2). Catalysed by acyl-[acyl-carrier protein] desaturase: HWI92_09935.
Links Stearoyl-CoA and Oleoyl-CoA. Stearoyl-CoA + 2 Ferrocytochrome b5 + Oxygen + 2 H+ <=> Oleoyl-CoA + 2 Ferricytochrome b5 + 2 H2O (R02222, EC 1.14.19.1). Catalysed by stearoyl-CoA desaturase (Delta-9 desaturase): HWI92_01400, HWI92_03170.

The pathway described above: Fatty acid metabolism - Dyadobacter sandarakinus
KEGG pathway dsn01212
Class: Pathway map

Modules complete in this genome
beta-Oxidation, acyl-CoA synthesis (M00086)
Fatty acid biosynthesis, initiation (M00082)
Fatty acid biosynthesis, elongation (M00083)
